82135.84 (emmamglass/bacterialvaginosis_interactions): genome-scale metabolic model of Fannyhessea vaginae
File 82135.84.sbml in the GitHub repository emmamglass/bacterialvaginosis_interactions.

The model has 739 reactions, 782 metabolites and 426 genes. Metabolites by compartment: cytosol 682, extracellular 100.
The model file names no subsystems; reactions are grouped by the subsystem or pathway that their identifiers have in BiGG, VMH, KEGG or MetaCyc, so a group may be only a fragment of its pathway.

Subsystems (reactions, genes):
- Exchange and demand reactions: 101, 0
- Reactions with no subsystem: 87, 36
- Transport: 61, 0
- Purine metabolism: 60, 57
- Pyrimidine metabolism: 33, 29
- Glycolysis / Gluconeogenesis: 21, 22
- Phenylalanine, tyrosine and tryptophan biosynthesis: 19, 20
- Cysteine and methionine metabolism: 17, 12
- Arginine and proline metabolism: 15, 11
- One carbon pool by folate: 15, 10
- Galactose metabolism: 14, 25
- Fructose and mannose metabolism: 14, 27
- Nicotinate and nicotinamide metabolism: 13, 12
- Pentose phosphate pathway: 13, 22
- Amino sugar and nucleotide sugar metabolism: 13, 11
- Pantothenate and CoA biosynthesis: 12, 7
- Alanine, aspartate and glutamate metabolism: 11, 16
- Terpenoid backbone biosynthesis: 10, 9
- Folate biosynthesis: 9, 4
- Porphyrin and chlorophyll metabolism: 8, 10
- Starch and sucrose metabolism: 8, 14
- Tryptophan metabolism: 7, 4
- Glycine, serine and threonine metabolism: 7, 8
- Peptidoglycan biosynthesis: 7, 10
- Pentose and glucuronate interconversions: 7, 7
- Drug metabolism - other enzymes: 7, 5
- Glycerophospholipid metabolism: 7, 5
- Pyruvate metabolism: 6, 9
- Phenylalanine metabolism: 6, 9
- Ubiquinone and other terpenoid-quinone biosynthesis: 6, 3
- Valine, leucine and isoleucine degradation: 5, 3
- Streptomycin biosynthesis: 5, 7
- Riboflavin metabolism: 5, 5
- Lysine biosynthesis: 5, 7
- Chloroalkane and chloroalkene degradation: 5, 3
- Aminobenzoate degradation: 4, 4
- Glyoxylate and dicarboxylate metabolism: 4, 6
- Sphingolipid metabolism: 4, 1
- Glycerolipid metabolism: 4, 4
- Ascorbate and aldarate metabolism: 3, 10
- Selenocompound metabolism: 3, 8
- Propanoate metabolism: 3, 5
- D-Glutamine and D-glutamate metabolism: 3, 4
- Carbon fixation in photosynthetic organisms: 3, 7
- Methane metabolism: 3, 5
- D-Alanine metabolism: 3, 4
- Glutathione metabolism: 3, 4
- Histidine metabolism: 3, 3
- beta-Alanine metabolism: 3, 3
- Taurine and hypotaurine metabolism: 3, 2
- Thiamine metabolism: 3, 3
- Vitamin B6 metabolism: 3, 1
- Sulfur metabolism: 2, 2
- Nitrogen metabolism: 2, 3
- Biotin metabolism: 2, 1
- Fatty Acid Degradation: 2, 2
- Butirosin and neomycin biosynthesis: 2, 1
- Naphthalene degradation: 2, 1
- pyoverdine I biosynthesis: 2, 0
- Carotenoid biosynthesis: 2, 0
- hypotaurine degradation: 2, 0
- glycerol degradation V: 1, 5
- Styrene degradation: 1, 1
- citrate lyase activation: 1, 1
- Steroid hormone biosynthesis: 1, 1
- superpathway of seleno-compound metabolism: 1, 1
- Citrate cycle (TCA cycle): 1, 2
- molybdenum cofactor biosynthesis: 1, 2
- Caprolactam degradation: 1, 1
- N-Glycan biosynthesis: 1, 3
- enterobacterial common antigen biosynthesis: 1, 1
- Biosynthesis of ansamycins: 1, 3
- Valine, leucine and isoleucine biosynthesis: 1, 1
- Benzoate degradation: 1, 1
- Xylene degradation: 1, 1
- Limonene and pinene degradation: 1, 1
- Tyrosine metabolism: 1, 1
- Butanoate metabolism: 1, 1
- nitrogen fixation II (flavodoxin): 1, 0
- poly(ribitol phosphate) wall teichoic acid biosynthesis I (B. subtilis): 1, 0
- phosphopantothenate biosynthesis III (archaebacteria): 1, 0
- Biosynthesis of unsaturated fatty acids: 1, 0
- superpathway of ergosterol biosynthesis I: 1, 0
- L-proline biosynthesis II (from arginine): 1, 0
- pyrimidine deoxyribonucleotides de novo biosynthesis II: 1, 0
- nitrite-dependent anaerobic methane oxidation: 1, 0
- C4 photosynthetic carbon assimilation cycle, NAD-ME type: 1, 0
- iron reduction and absorption: 1, 0

Biomass reaction Biomass Reaction: 0.4 Protein biosynthesis + 0.15 RNA transcription + 0.05 DNA replication + 0.05 Lipid + 0.2 Cell Wall polymer + 0.2 Cofactor Pool + 20 H2O + 20 ATP => Biomass + 20 ADP + 20 Phosphate